AGORA2 Staphylococcus aureus subsp aureus CIG1057: genome-scale metabolic model of Staphylococcus aureus subsp aureus CIG1057 (version 2.01)
AGORA2 reconstructs the metabolism of human-associated microbes: drafts from KBase/ModelSEED refined with the DEMETER pipeline (Heinken et al. 2023, PMID 36658342).

The model has 1378 reactions, 1158 metabolites and 827 genes. Metabolites by compartment: cytosol 998, extracellular space 160.

Subsystems (reactions, genes):
- Transport, extracellular: 184, 147
- Exchange/demand reaction: 177, 112
- Glycerophospholipid metabolism: 160, 22
- Fatty acid synthesis: 124, 11
- Cell wall biosynthesis: 74, 32
- Nucleotide interconversion: 61, 28
- Valine, leucine, and isoleucine metabolism: 33, 26
- Glycolysis/gluconeogenesis: 33, 33
- Ubiquinone and other terpenoid-quinone biosynthesis: 24, 12
- Arginine and proline metabolism: 24, 25
- Folate metabolism: 24, 18
- Pyrimidine synthesis: 23, 15
- Pyruvate metabolism: 22, 26
- Glycine, serine, alanine, and threonine metabolism: 22, 23
- Citric acid cycle: 21, 21
- Pentose phosphate pathway: 20, 20
- Methionine and cysteine metabolism: 19, 20
- Peptide metabolism: 18, 3
- Histidine metabolism: 17, 16
- Aminosugar metabolism: 13, 16
- Vitamin B2 metabolism: 13, 12
- Reactions with no subsystem: 13, 19
- Thiamine metabolism: 12, 9
- Vitamin B12 metabolism: 11, 3
- CoA synthesis: 11, 10
- Purine synthesis: 11, 12
- Phenylalanine metabolism: 11, 12
- Heme synthesis: 10, 10
- Purine catabolism: 9, 8
- Galactose metabolism: 9, 6
- Tryptophan metabolism: 9, 14
- Fatty acid oxidation: 9, 8
- NAD metabolism: 9, 7
- Lysine metabolism: 8, 9
- Alanine and aspartate metabolism: 8, 9
- Terpenoid backbone biosynthesis: 8, 5
- Glutamate metabolism: 7, 8
- Glyoxylate and dicarboxylate metabolism: 7, 9
- Glutathione metabolism: 6, 4
- Urea cycle: 6, 7
- Cholesterol metabolism: 6, 5
- Fructose and mannose metabolism: 6, 6
- Propanoate metabolism: 5, 7
- Butanoate metabolism: 5, 5
- Pyrimidine catabolism: 5, 3
- Squalene and cholesterol synthesis: 5, 5
- Starch and sucrose metabolism: 5, 3
- Unassigned: 5, 4
- Beta-alanine metabolism: 4, 3
- Drug metabolism: 4, 3
- Nucleotide salvage pathway: 4, 4
- Biotin metabolism: 4, 5
- Pentose and glucuronate interconversions: 3, 3
- Tetrahydrobiopterin metabolism: 3, 2
- Naphthalene degradation: 3, 1
- Inositol phosphate metabolism: 3, 1
- Tyrosine metabolism: 3, 5
- ROS detoxification: 3, 8
- Polycyclic aromatic hydrocarbon degradation: 2, 1
- Vitamin B6 metabolism: 2, 3
- Aminobenzoate degradation: 2, 2
- Methane metabolism: 2, 2
- Oxidative phosphorylation: 2, 5
- tRNA Charging: 2, 2
- Nitrogen metabolism: 2, 1
- Sulfur metabolism: 2, 4
- Benzoate degradation: 1, 1
- Miscellaneous: 1, 0
- Selenoamino acid metabolism: 1, 1
- Biosynthesis of siderophore group nonribosomal peptides: 1, 1
- Lipoate metabolism: 1, 2
- Others: 1, 1